De Novo Triacylglycerol Biosynthesis TG(18:0/22:0/22:4(7Z,10Z,13Z,16Z)) (SMP0090076, PW091096)

Organism: Rattus norvegicus
Category: Metabolic

Description
A triglyceride (TG, triacylglycerol, TAG, or triacylglyceride) is an ester derived from glycerol and three fatty acids. Triglycerides are the main constituents of body fat in humans and other animals, as well as vegetable fat. They are also present in the blood to enable the bidirectional transference of adipose fat and blood glucose from the liver, and are a major component of human skin oils (Wikipedia). De novo biosynthesis of triglycerides is also known as the phosphatidic acid pathway, and it is mainly associated with the liver and adipose tissue. All membrane-localized enzymes are coloured dark green in the image. First, dihydroxyacetone phosphate (or glycerone phosphate) from glycolysis is used by the cytosolic enzyme glycerol-3-phosphate dehydrogenase [NAD(+)] to synthesize sn-glycerol 3-phosphate. Second, the mitochondrial outer membrane enzyme glycerol-3-phosphate acyltransferase esterifies an acyl-group to the sn-1 position of sn-glycerol 3-phosphate to form 1-acyl-sn-glycerol 3-phosphate (lysophosphatidic acid or LPA). The next three steps are localized to the endoplasmic reticulum membrane. The enzyme 1-acyl-sn-glycerol-3-phosphate acyltransferase converts LPA into phosphatidic acid (1,2-diacyl-sn-glycerol 3-phosphate) by esterifying an acyl-group to the sn-2 position of the glycerol backbone. Next, magnesium-dependent phosphatidate phosphatase catalyzes the conversion of phosphatidic acid into diacylglycerol. Last, the enzyme diacylglycerol O-acyltransferase synthesizes triacylglycerol from diacylglycerol and a fatty acyl-CoA.

Steps
1. NADH + Dihydroxyacetone phosphate + Hydrogen Ion => NAD + Glycerol 3-phosphate; enzyme: Glycerol-3-phosphate dehydrogenase [NAD(+)], cytoplasmic (Gpd1l)
2. Stearoyl-CoA + Glycerol 3-phosphate => Coenzyme A + LPA(18:0/0:0); enzyme: Glycerol-3-phosphate acyltransferase 2, mitochondrial (Gpat2)
3. Transport: LPA(18:0/0:0) [Mitochondrial Outer Membrane] => LPA(18:0/0:0) [Endoplasmic Reticulum Membrane]
4. LPA(18:0/0:0) + Docosanoyl-CoA => Coenzyme A + PA(18:0/22:0); enzyme: 1-acylglycerol-3-phosphate O-acyltransferase 1
5. Water + PA(18:0/22:0) => DG(18:0/22:0/0:0) + Phosphate; enzyme: Lipin 2
6. DG(18:0/22:0/0:0) + Adrenoyl-CoA => Coenzyme A + TG(18:0/22:0/22:4(7Z,10Z,13Z,16Z)); enzyme: Diacylglycerol O-acyltransferase (Dgat1)

Linked pathways
Glycolysis via Dihydroxyacetone phosphate

Proteins
Glycerol-3-phosphate dehydrogenase [NAD(+)] (Gpd1l, D3ZAP9); Glycerol-3-phosphate acyltransferase 2, mitochondrial (Gpat2, D3ZI76); 1-acylglycerol-3-phosphate O-acyltransferase 1; Lipin 2; Diacylglycerol O-acyltransferase 1 (Dgat1, Q9ERM3)

Metabolites
Adrenoyl-CoA; Coenzyme A; DG(18:0/22:0/0:0); Dihydroxyacetone phosphate; Docosanoyl-CoA; Glycerol 3-phosphate; Hydrogen Ion; LPA(18:0/0:0); NAD; NADH; PA(18:0/22:0); Phosphate; Stearoyl-CoA; TG(18:0/22:0/22:4(7Z,10Z,13Z,16Z)); Water